Pyrimidine metabolism in an organism or community that the file does not name
Subsystem of SRR9220350.asm1 (Gibbons-Lab/2021_microbiome_course_data), a genome-scale metabolic model of an organism or community that the file does not name. It holds 9 reactions and 8 genes.
The model file names no subsystems; reactions are grouped by the subsystem or pathway that their identifiers have in BiGG, VMH, KEGG or MetaCyc, so a group may be only a fragment of its pathway.

1. DCTP deaminase (DCTPD2), EC 3.5.4.13
   CTP + H2O + H+ => Ammonium + UTP  (cytosol)
   Genes: k141_233_61
   Rhea 30335, 30336; KEGG R00568; MetaNetX MNXR97202

2. Nucleoside-triphosphatase (UTP) (NTP7), EC 3.1.3.2, 3.6.1.15, 3.6.1.39, 3.6.1.5
   H2O + UTP => H+ + Phosphate + UDP  (cytosol)
   Genes: k141_47_26
   KEGG R00159; MetaNetX MNXR101933

3. RNTR4_2
   Reduced FMN + UTP => DUTP + FMN C17H19N4O9P + H2O  (cytosol)
   Genes: k141_220_105

4. Dihydropyrimidinase (DHPD), EC 3.5.2.2
   5,6-dihydrouracil + H2O => N-Carbamoyl-beta-alanine + H+  (cytosol)
   Genes: k141_143_10
   Rhea 16121, 16122; KEGG R02269; MetaNetX MNXR97432

5. Pyrimidine-nucleoside phosphorylase (cytosine) (PYNP1), EC 2.4.2.2
   Cytosine + Alpha-D-Ribose 1-phosphate <=> Cytidine + Phosphate  (cytosol)
   Genes: k141_82_39
   KEGG R02296; MetaNetX MNXR103376

6. ITP:cytidine 5'-phosphotransferase (ITCY), EC 2.7.1.48
   Cytidine + ITP => CMP + H+ + IDP  (cytosol)
   Genes: k141_233_62
   KEGG R00962; MetaNetX MNXR100885

7. Pyruvate kinase(5) (PYK5), EC 2.7.1.40
   H+ + IDP + Phosphoenolpyruvate => ITP + Pyruvate  (cytosol)
   Genes: k141_130_5 or k141_88_107
   KEGG R00724; MetaNetX MNXR103374

8. Uridine kinase (ITP:Uridine) (URIK3), EC 2.7.1.48
   ITP + Uridine => H+ + IDP + UMP  (cytosol)
   Genes: k141_233_62
   KEGG R00970; MetaNetX MNXR105164

9. RNTR3_2
   CTP + Reduced FMN => DCTP + FMN C17H19N4O9P + H2O  (cytosol)
   Genes: k141_220_105

Genes: k141_233_61, k141_143_10, k141_233_62, k141_47_26, k141_130_5, k141_88_107, k141_82_39, k141_220_105